One subsystem of AA1 (Toepfer-Lab/C7-maize-syncom), a genome-scale metabolic model of an organism or community that the file does not name: 7 reactions and 6 genes.
The model file names no subsystems; reactions are grouped by the subsystem or pathway that their identifiers have in BiGG, VMH, KEGG or MetaCyc, so a group may be only a fragment of its pathway.

- Chorismate + Ammonium => Anthranilate + H2O + H+ + Pyruvate in the cytosol. Anthranilate synthase 2 (EC 4.1.3.27), encoded by WP_046983686.1 or (WP_046983686.1 and WP_079223899.1). KEGG R00985; MetaNetX MNXR95844.
- L-Glutamate + H+ + Prephenate <=> L-Arogenate + 2-Oxoglutarate in the cytosol. Prephenate transaminase, encoded by WP_079224493.1.
- L-Arogenate => CO2 + H2O + L-Phenylalanine in the cytosol. L-Arogenate hydro-lyase (EC 4.2.1.51, 4.2.1.91), encoded by WP_079222343.1. Rhea 12536, 12537; KEGG R00691; MetaNetX MNXR95958.
- L-Phenylalanine <=> D-phenylalanine in the cytosol. Phenylalanine racemase, no gene assigned.
- Pyrroloquinoline-quinone + Shikimate <=> 3-Dehydroshikimate + Reduced pyrroloquinoline-quinone in the cytosol. QSDH, encoded by WP_079221596.1.
- Quinate + Pyrroloquinoline-quinone <=> 3-Dehydroquinate + Reduced pyrroloquinoline-quinone in the cytosol. Quinate dehydrogenase  pyrroloquinoline quinone (EC 1.1.5.8, 1.1.99.25), encoded by WP_079221596.1. KEGG R01873; MetaNetX MNXR103395.
- NADP+ + Quinate <=> 3-Dehydroquinate + H+ + NADPH in the cytosol. Quinate dehydrogenase  NADP, encoded by WP_079224118.1.

Subsystem: Phenylalanine, tyrosine and tryptophan biosynthesis